Path2Models BMID000000140556: Selenocompound metabolism
Organism: Thermus thermophilus (strain HB27 / ATCC BAA-163 / DSM 7039)
9 reactions and 11 genes.
The model assigns no subsystems; reactions are grouped by the KEGG pathway of their KEGG reaction, so a group may be only a fragment of its pathway. Arrows are two-way because the pipeline did not curate directions.

1. Hydrogen selenide:NADP+ oxidoreductase (MNXR15372_i), EC 1.8.1.2, 1.8.1.9
   2 H(+) + 3 H2O + 3 NADP(+) + hydrogen selenide <=> 5 H(+) + selenous acid + 3 NADPH  (intracellular)
   Genes: TTC0096 or TTC0853 or TTC1555

2. R09367 (MNXR61124_i)
   H(+) + selenous acid + 4 glutathione <=> glutathione disulfide(2-) + 3 H2O + selenodiglutathione(2-)  (intracellular)

3. L-selenocysteine selenide-lyase (L-alanine-forming) (MNXR57189_i), EC 4.4.1.16
   H(+) + L-alanine zwitterion + an oxidized electron acceptor + hydrogen selenide <=> AH2 + L-selenocysteine zwitterion  (intracellular)
   Genes: TTC1373 or MetaCyc_GCAT_87_MONOMER or MetaCyc_GCAT_1390_MONOMER

4. ATP:selenate adenylyltransferase (MNXR55908_i), EC 2.7.7.4
   2 H(+) + selenic acid + ATP <=> 2 H(+) + diphosphate(3-) + adenosine 5'-phosphoselenate  (intracellular)
   Genes: TTC0307 or MetaCyc_GCAT_316_MONOMER

5. Selenomethionine:tRNAMet ligase (AMP-forming) (MNXR59708_i), EC 6.1.1.10
   diphosphate(3-) + AMP + Sem-tRNA(Met) <=> L-selenomethionine + ATP + tRNA(Met)  (intracellular)
   Genes: TTC0931

6. 5-methyltetrahydropteroyltri-L-glutamate:L-selenohomocysteine Se-methyltransferase (MNXR61122_i), EC 2.1.1.13, 2.1.1.14
   5 H(+) + L-selenomethionine + tetrahydropteroyltri-L-glutamate(4-) <=> 5 H(+) + selenohomocysteine + 5-methyltetrahydropteroyltri-L-glutamate(4-)  (intracellular)
   Genes: TTC0253

7. Selenocystathionine L-homocysteine-lyase (deaminating) (MNXR15847_i), EC 4.4.1.8
   2 H(+) + NH4(+) + pyruvate + selenohomocysteine <=> 2 H(+) + L-selenocystathionine + H2O  (intracellular)
   Genes: TTC1256

8. Se-methyl-L-selenocysteine methaneselenol-lyase (deaminating; pyruvate-forming) (MNXR61123_i), EC 4.4.1.16
   H2O + Se-methyl-L-selenocysteine zwitterion <=> NH4(+) + pyruvate + methylselenol  (intracellular)
   Genes: TTC1373

9. methaneselenol:NADP+ oxidoreductase (MNXR61128_i), EC 1.8.1.9
   2 H2O + 2 NADP(+) + methylselenol <=> 2 H(+) + Methylselenic acid + 2 NADPH  (intracellular)
   Genes: TTC0096 or TTC0853 or TTC1555

Genes: TTC0096, TTC0853, TTC1555, TTC0931, TTC1373, MetaCyc_GCAT_87_MONOMER, MetaCyc_GCAT_1390_MONOMER, TTC0307, MetaCyc_GCAT_316_MONOMER, TTC1256, TTC0253